Lactobacillus brevis subsp. gravesensis ATCC 27305 (Tjmoutinho/Lactobacillus): Nicotinate and nicotinamide metabolism
Organism: Levilactobacillus brevis subsp. gravesensis
12 reactions and 13 genes.
The model file names no subsystems; reactions are grouped by the subsystem or pathway that their identifiers have in BiGG, VMH, KEGG or MetaCyc, so a group may be only a fragment of its pathway.

reaction | equation | compartment | EC | gene rule | PMID
N-Ribosylnicotinamide:orthophosphate ribosyltransferase | Phosphate + N-Ribosylnicotinamide ⇌ H+ + Nicotinamide + Ribose 1-phosphate | cytosol | 2.4.2.1 | 525310_._3_._peg_._1849 | -
Nicotinamide amidohydrolase | H2O + Nicotinamide → NH3 + Niacin | cytosol | 3.5.1.19, 3.5.1.4 | 525310_._3_._peg_._2474 | -
Nicotinate D-ribonucleoside:orthophosphate ribosyltransferase | Phosphate + Nicotinate D-ribonucleoside ⇌ H+ + Niacin + Ribose 1-phosphate | cytosol | 2.4.2.1 | 525310_._3_._peg_._1849 | -
Nicotinate D-ribonucleotide:diphosphate phosphoribosyltransferase | PPi + Nicotinate ribonucleotide ⇌ PRPP + Niacin | cytosol | 2.4.2.11 | 525310_._3_._peg_._2616 or 525310_._3_._peg_._842 | -
Nicotinate-nucleotide:pyrophosphate phosphoribosyltransferase (carboxylating) | H+ + PRPP + Quinolinate → CO2 + PPi + Nicotinate ribonucleotide | cytosol | 2.4.2.19 | 525310_._3_._peg_._1952 or 525310_._3_._peg_._1833 | -
ATP:nicotinamide-nucleotide adenylyltransferase | ATP + Nicotinate ribonucleotide ⇌ PPi + Deamido-NAD | cytosol | 2.7.7.1, 2.7.7.18 | 525310_._3_._peg_._2402 or 525310_._3_._peg_._2402 | -
deamido-NAD+:ammonia ligase (AMP-forming) | ATP + NH3 + Deamido-NAD → NAD + PPi + AMP + 2 H+ | cytosol | 6.3.1.5, 6.3.5.1 | 525310_._3_._peg_._2615 | -
ATP:N-ribosylnicotinamide 5'-phosphotransferase | ATP + N-Ribosylnicotinamide ⇌ ADP + H+ + Nicotinamide ribonucleotide | cytosol | 2.7.1.22 | 525310_._3_._peg_._1074 or 525310_._3_._peg_._2137 | -
ATP:nicotinamide-nucleotide adenylyltransferase | ATP + Nicotinamide ribonucleotide ⇌ NAD + PPi | cytosol | 2.7.7.1, 2.7.7.18 | 525310_._3_._peg_._2402 | -
ATP:NAD+ 2'-phosphotransferase | ATP + NAD ⇌ NADP + ADP + H+ | cytosol | 2.7.1.23 | 525310_._3_._peg_._2739 | -
L-aspartate:oxygen oxidoreductase | O2 + L-Aspartate → H2O2 + H+ + Iminoaspartate | cytosol | 1.4.3.16 | 525310_._3_._peg_._519 | -
glycerone phosphate:iminosuccinate alkyltransferase (cyclizing) | Glycerone-phosphate + Iminoaspartate → 2 H2O + Phosphate + Quinolinate | cytosol | 2.5.1.72 | 525310_._3_._peg_._518 | -

Genes: 525310_._3_._peg_._518, 525310_._3_._peg_._1952, 525310_._3_._peg_._1833, 525310_._3_._peg_._2474, 525310_._3_._peg_._2402, 525310_._3_._peg_._1849, 525310_._3_._peg_._2616, 525310_._3_._peg_._842, 525310_._3_._peg_._1074, 525310_._3_._peg_._2137, 525310_._3_._peg_._2739, 525310_._3_._peg_._519, 525310_._3_._peg_._2615